Tyrosine metabolism in Ochrobactrum anthropi (strain ATCC 49188 / DSM 6882 / NCTC 12168)
Subsystem of Path2Models BMID000000140709, a genome-scale metabolic model of Ochrobactrum anthropi (strain ATCC 49188 / DSM 6882 / NCTC 12168). It holds 14 reactions and 27 genes.
The model assigns no subsystems; reactions are grouped by the KEGG pathway of their KEGG reaction, so a group may be only a fragment of its pathway. Arrows are two-way because the pipeline did not curate directions.

- 2 H(+) + succinate(2-) + NADPH ⇌ 4-oxobutanoate + H2O + NADP(+) in the intracellular. Succinate-semialdehyde:NADP+ oxidoreductase (EC 1.2.1.16, 1.2.1.79), encoded by Oant_1275 or Oant_4390 or MetaCyc_GJIT_1292_MONOMER. KEGG R00714.
- 2 H(+) + NADH(2-) + succinate(2-) ⇌ 4-oxobutanoate + H2O + NAD(+) in the intracellular. Succinate-semialdehyde:NAD+ oxidoreductase (EC 1.2.1.16, 1.2.1.24), encoded by Oant_1275 or Oant_4390. KEGG R00713.
- 3,4-dihydroxyphenylethyleneglycol + NAD(+) ⇌ H(+) + NADH(2-) + 3,4-dihydroxymandelaldehyde in the intracellular. 3,4-dihydroxyphenylethyleneglycol:NAD+ oxidoreductase (EC 1.1.1.1), encoded by Oant_0144 or Oant_0272 or Oant_3883 or MetaCyc_GJIT_3642_MONOMER or MetaCyc_GJIT_3665_MONOMER or MetaCyc_GJIT_3694_MONOMER or MetaCyc_GJIT_3913_MONOMER or MetaCyc_GJIT_3967_MONOMER or MetaCyc_GJIT_4160_MONOMER or MetaCyc_GJIT_275_MONOMER or MetaCyc_GJIT_1086_MONOMER or MetaCyc_GJIT_1373_MONOMER or MetaCyc_GJIT_2417_MONOMER. KEGG R04880.
- H(+) + NADH(2-) + (4-hydroxyphenyl)acetaldehyde ⇌ 2-(4-hydroxyphenyl)ethanol + NAD(+) in the intracellular. 4-Hydroxyphenylethanol:NAD+ oxidoreductase (EC 1.1.1.1, 1.1.1.90), encoded by MetaCyc_GJIT_3642_MONOMER or MetaCyc_GJIT_3665_MONOMER or MetaCyc_GJIT_3694_MONOMER or MetaCyc_GJIT_3913_MONOMER or MetaCyc_GJIT_3967_MONOMER or MetaCyc_GJIT_4160_MONOMER or MetaCyc_GJIT_275_MONOMER or MetaCyc_GJIT_1086_MONOMER or MetaCyc_GJIT_1373_MONOMER or MetaCyc_GJIT_2417_MONOMER. KEGG R04304.
- 4-oxobutanoate + pyruvate ⇌ 4-hydroxy-2-ketopimelate in the intracellular. 4-hydroxy-2-oxo-heptandioate succinate semialdehyde-lyase (pyruvate-forming) (EC 4.1.2.-, 4.1.2.n4), encoded by Oant_2380 or Oant_4152. KEGG R01645, R01647.
- 2-oxoglutarate + L-tyrosine zwitterion ⇌ 3-(4-hydroxyphenyl)pyruvate + L-glutamate in the intracellular. L-tyrosine:2-oxoglutarate aminotransferase (EC 2.6.1.1, 2.6.1.5, 2.6.1.57, 2.6.1.9), encoded by Oant_1672 or Oant_4025 or Oant_0993 or Oant_2648 or Oant_3575. KEGG R00734.
- CO(2) + homogentisate ⇌ 3-(4-hydroxyphenyl)pyruvate + dioxygen in the intracellular. 4-Hydroxyphenylpyruvate:oxygen oxidoreductase (hydroxylating,decarboxylating) (EC 1.13.11.27), encoded by Oant_4428 or MetaCyc_GJIT_4502_MONOMER. KEGG R02521.
- H(+) + H2O + dioxygen + L-tyrosine zwitterion ⇌ H(+) + NH4(+) + 3-(4-hydroxyphenyl)pyruvate + hydrogen peroxide in the intracellular. L-Tyrosine:oxygen oxidoreductase (deaminating) (EC 1.4.3.2), encoded by Oant_0993 or Oant_1672 or Oant_2648 or Oant_3575 or Oant_4025. KEGG R00729.
- pyruvate + L-tyrosine zwitterion ⇌ 3-(4-hydroxyphenyl)pyruvate + L-alanine zwitterion in the intracellular. L-tyrosine:pyruvate aminotransferase (EC 2.6.1.58), encoded by Oant_0993 or Oant_1672 or Oant_2648 or Oant_3575 or Oant_4025. KEGG R09254.
- H(+) + 4-maleylacetoacetate ⇌ homogentisate + dioxygen in the intracellular. Homogentisate:oxygen 1,2-oxidoreductase (decyclizing) (EC 1.13.11.5), no gene assigned. KEGG R02519.
- H(+) + 3-maleylpyruvate ⇌ dioxygen + 2,5-dihydroxybenzoate in the intracellular. Gentisate:oxygen 1,2-oxidoreductase (decyclizing) (EC 1.13.11.4), no gene assigned. KEGG R02656.
- H2O + 3-fumarylpyruvate ⇌ H(+) + pyruvate + fumarate(2-) in the intracellular. 3-fumarylpyruvate fumarylhydrolase (EC 3.7.1.-, 3.7.1.20, 3.7.1.5), encoded by Oant_0073. KEGG R01085.
- H2O + 4-fumarylacetoacetate(2-) ⇌ H(+) + acetoacetate + fumarate(2-) in the intracellular. 4-fumarylacetoacetate fumarylhydrolase (EC 3.7.1.2), encoded by MetaCyc_GJIT_75_MONOMER. KEGG R01364.
- 4-maleylacetoacetate ⇌ 4-fumarylacetoacetate(2-) in the intracellular. 4-Maleylacetoacetate cis-trans-isomerase (EC 5.2.1.2), no gene assigned. KEGG R03181.